One subsystem of Path2Models BMID000000141764, a genome-scale metabolic model of Pelobacter carbinolicus (strain DSM 2380 / Gra Bd 1): 2 reactions and 2 genes.
The model assigns no subsystems; reactions are grouped by the KEGG pathway of their KEGG reaction, so a group may be only a fragment of its pathway. Arrows are two-way because the pipeline did not curate directions.

1. acetaldehyde:NAD+ oxidoreductase (CoA-acetylating), EC 1.2.1.10
   H(+) + NADH(2-) + acetyl-CoA(4-) <=> CoA + acetaldehyde + NAD(+)  (intracellular)
   Genes: Pcar_2758

2. 2-Hydroxy-5-methyl-cis,cis-muconate 2-Oxo-5-methyl-cis-muconate isomerase, EC 5.3.2.-
   2-Hydroxy-5-methyl-cis,cis-muconate <=> 5-methyl-2-oxo-3-hexene-1,6-dioate  (intracellular)
   Genes: Pcar_0079

Subsystem: Xylene degradation